bin_48 (hariszaf/microbetag): Phenylalanine, tyrosine and tryptophan biosynthesis
Organism: an organism or community that the file does not name
5 reactions and 5 genes.
The model file names no subsystems; reactions are grouped by the subsystem or pathway that their identifiers have in BiGG, VMH, KEGG or MetaCyc, so a group may be only a fragment of its pathway.

1. Anthranilate synthase 2 (ANS2), EC 4.1.3.27
   Chorismate + Ammonium => Anthranilate + H2O + H+ + Pyruvate  (cytosol)
   Genes: bin_48_peg_3057 or (bin_48_peg_3057 and bin_48_peg_3058)
   KEGG R00985; MetaNetX MNXR95844

2. Prephenate transaminase (AROAT)
   L-Glutamate + H+ + Prephenate <=> L-Arogenate + 2-Oxoglutarate  (cytosol)
   Genes: bin_48_peg_2353

3. L-Arogenate hydro-lyase (AROH), EC 4.2.1.51, 4.2.1.91
   L-Arogenate => CO2 + H2O + L-Phenylalanine  (cytosol)
   Genes: bin_48_peg_186
   Rhea 12536, 12537; KEGG R00691; MetaNetX MNXR95958

4. Phenylalanine racemase (PHER)
   L-Phenylalanine <=> D-phenylalanine + 2 H+  (cytosol)

5. Quinate dehydrogenase  NADP (QUIDHy)
   NADP+ + Quinate <=> 3-Dehydroquinate + H+ + NADPH  (cytosol)
   Genes: bin_48_peg_2590